The Consensus Genome-Scale Metabolic Model of Yeast (hongzhonglu/digital_cell_course): Exchange and demand reactions
Organism: Saccharomyces cerevisiae S288C
246 reactions.

Boundary reactions, extracellular, leaves the system: (1->3)-beta-D-glucan; (R)-carnitine; (R)-lactate; (R)-mevalonate; (R)-pantothenate; (R,R)-2,3-butanediol; (S)-3-methyl-2-oxopentanoate; (S)-lactate; (S)-malate; 1-(sn-glycero-3-phospho)-1D-myo-inositol; 1-acylglycerophosphocholine; 2'-deoxyadenosine; 2'-deoxyguanosine; 2'-deoxyinosine; 2'-deoxyuridine; 2-isopropylmalate; 2-methylbutanal; 2-methylbutanol; 2-methylbutyl acetate; 2-oxoglutarate; 2-phenylethanol; 3-methylbutanal; 4-aminobenzoate; 5-aminolevulinate; 5-formyltetrahydrofolic acid; 7,8-diaminononanoate; 8-amino-7-oxononanoate; 9H-xanthine; acetaldehyde; acetate; adenine; adenosine 3',5'-bismonophosphate; adenosine; allantoate; allantoin; trehalose; alpha-D-glucosamine 6-phosphate; biotin; carbon dioxide; choline; citrate; cytidine; cytosine; D-arabinose; D-fructose; D-galactose; D-galacturonate; D-glucitol; D-mannose; D-ribose; D-xylose; decanoate; deoxycytidine; dTTP; episterol; ergosterol; ethanol; ethanolamine; ethyl acetate; fecosterol; FMN; folate; formate; fumarate; gamma-aminobutyrate; glutathione disulfide; glutathione; glycerol; L-glycine; glycolaldehyde; glyoxylate; guanine; guanosine; hexadecanal; hypoxanthine; indol-3-ylacetaldehyde; inosine; isoamyl acetate; isoamylol; isobutanol; isobutyl acetate; isobutyraldehyde; L-alanine; L-arabinitol; L-arabinose; L-arginine; L-asparagine; L-aspartate; L-cysteine; L-glucitol; L-glutamate; L-glutamine; L-histidine; L-homoserine; L-isoleucine; L-leucine; L-lysine; L-methionine; L-phenylalanine; L-proline; L-serine; L-sorbose; L-threonine; L-tryptophan; L-tyrosine; L-valine; lanosterol; laurate; maltose; myo-inositol; N,N'-diformyldityrosine; nicotinate; NMN; octanoate; ornithine; oxaloacetate; palmitate; palmitoleate; pectin; phenethyl acetate; phenylacetaldehyde; putrescine; pyridoxine; pyruvate; riboflavin; S-adenosyl-L-methionine; S-methyl-L-methionine; sn-glycero-3-phosphocholine; spermidine; spermine; stearate; succinate; sucrose; sulphite; taurine; TDP; thiamine; TMP; thymidine; tryptophol; uracil; urea; uridine; xanthosine; xylitol; zymosterol; 14-demethyllanosterol; ergosta-5,7,22,24(28)-tetraen-3beta-ol; butyrate; hexanoate.

Boundary reactions, extracellular, leaves the system: oleate; myristate; raffinose; melibiose; cysteamine; methanol; Ala-Gly; 3-oxalomalate(3-); 6-O-alpha-D-glucopyranosyl-D-fructofuranose; 5-dehydro-D-gluconate; D-tagatose; turanose; D-glucose 6-phosphate; alpha-maltotriose; D-glucose 1-phosphate; methyl alpha-D-glucopyranoside; D-Glucosamine; glycerone; Ala-Gln; Ala-Leu; Gly-Gln; Ala-His; Gly-Asn; Ala-Glu; Gly-Met; Ala-Asp; Gly-Glu; Ala-Thr; Met-Ala; L-citrulline; 2-aminobutanoate; choline phosphate; glycerol 1-phosphate; 2-phospho-D-glyceric acid; GMP; 3-phospho-serine; O-phosphonatooxy-D-serine(2-); diphosphate; triphosphate; phosphoenolpyruvate; N(omega)-phospho-L-arginine; carbamoyl phosphate; O-phosphoethanolamine; cysteamine S-phosphate; guanosine 2'-monophosphate; glycerol 2-phosphate(2-); 3'-GMP; 2-phosphoglycolate; 6-phospho-D-gluconate; D-mannose 6-phosphate; 2',3'-cyclic GMP; O(4)-phospho-L-tyrosine; O-phospho-L-threonine; 3-phosphonato-D-glycerate(3-); adenosine 2'-phosphate; 3'-AMP; 2',3'-cyclic AMP; D-mannose 1-phosphate; AMP; N(alpha)-acetyl-L-methionine; L-Methionine S-oxide; 3-sulfino-L-alanine; N-acetyl-L-cysteine; L-cysteate; 2-hydroxyethane-1-sulfonate; acetoacetate; N-acetyl-L-glutamate; UMP; CMP; thymidine 5'-monophosphate; thymidine 3'-monophosphate; cytidine 2'-phosphate; uridine 2'-phosphate; 3'-UMP; 2',3'-cyclic CMP; 2',3'-cyclic UMP.

Boundary reactions, extracellular, both ways: ammonium; D-glucose; H+; iron(2+); oxygen; phosphate; potassium; sodium; sulphate; H2O; chloride; Cu2(+); Mn(2+); Zn(2+); Mg(2+); Ca(2+).

Boundary reactions, extracellular, closed by default: bicarbonate.

Boundary reactions, cytoplasm, leaves the system: biomass.

Boundary reactions, cytoplasm, closed by default: lipid backbone; lipid chain.